kegg:Fatty acid metabolism in Pseudomonas putida KT2440
Subsystem of Pseudomonas putida KT2440 (brsynth/rptools), a genome-scale metabolic model of Pseudomonas putida KT2440. It holds 49 reactions and 19 genes.

reaction | equation | compartment | EC | gene rule | PMID
R1942C634 | H(+) + R-3-Hydroxyoctadecanoyl-acyl-carrierprotein- => H2O + (2E)-Octadecenoyl-[acp] | cytoplasm | 2.3.1.-, 4.2.1.-, 4.2.1.61 | FABA_PSEPK or FABZ_PSEPK | -
R2FBEFD7C | H(+) + 3-Oxohexanoyl-[acp] + NADPH <=> (R)-3-Hydroxyhexanoyl-[acp] + NADP(+) | cytoplasm | 1.1.1.100, 2.3.1.-, 2.3.1.85, 2.3.1.86 | Q88LL6_PSEPK | -
RE2A826BD | (R)-3-Hydroxyhexanoyl-[acp] => H2O + trans-Hex-2-enoyl-[acp] | cytoplasm | 2.3.1.-, 2.3.1.85, 2.3.1.86, 4.2.1.58, 4.2.1.59 | FABA_PSEPK or FABZ_PSEPK | -
R421417F6 | 3-Oxotetradecanoyl-[acp] + NADPH <=> NADP(+) + HMA | cytoplasm | 1.1.1.100, 2.3.1.-, 2.3.1.85, 2.3.1.86 | Q88LL6_PSEPK | -
R455D53D6 | R-3-hydroxypalmitoyl-acyl-carrierprotein- + NADP(+) <=> 3-oxopalmitoyl-[acyl-carrier protein] + NADPH | cytoplasm | 1.1.1.100, 2.3.1.-, 2.3.1.85, 2.3.1.86 | Q88LL6_PSEPK | -
RD7DCF7F9 | 3-Oxodecanoyl-[acp] + NADPH <=> NADP(+) + (R)-3-Hydroxydecanoyl-[acyl-carrier protein] | cytoplasm | 1.1.1.100, 2.3.1.-, 2.3.1.85, 2.3.1.86 | Q88LL6_PSEPK | -
RE3FADAA9 | H(+) + 3-Oxododecanoyl-[acp] + NADPH <=> (R)-3-Hydroxydodecanoyl-[acp] + NADP(+) | cytoplasm | 1.1.1.100, 2.3.1.-, 2.3.1.85, 2.3.1.86 | Q88LL6_PSEPK | -
RB5C676C7 | (R)-3-Hydroxydodecanoyl-[acp] => H2O + trans-Dodec-2-enoyl-[acp] | cytoplasm | 2.3.1.-, 2.3.1.85, 2.3.1.86, 4.2.1.58, 4.2.1.59, 4.2.1.60, 4.2.1.61 | FABA_PSEPK or FABZ_PSEPK | -
REB030598 | (R)-3-Hydroxyoctanoyl-[acyl-carrier protein] + NADP(+) <=> 3-Oxooctanoyl-[acp] + NADPH | cytoplasm | 1.1.1.100, 2.3.1.-, 2.3.1.85, 2.3.1.86 | Q88LL6_PSEPK | -
R6EA419E5 | H(+) + (R)-3-Hydroxydecanoyl-[acyl-carrier protein] => H2O + trans-Dec-2-enoyl-[acp] | cytoplasm | 2.3.1.-, 2.3.1.85, 2.3.1.86, 4.2.1.58, 4.2.1.59, 4.2.1.60, 4.2.1.61 | FABA_PSEPK or FABZ_PSEPK | -
R7A47DD78 | H(+) + HMA => H2O + trans-Tetradec-2-enoyl-[acp] | cytoplasm | 2.3.1.-, 2.3.1.85, 2.3.1.86, 4.2.1.59, 4.2.1.61 | FABA_PSEPK or FABZ_PSEPK | -
R5B4DBC17 | H(+) + trans-Tetradec-2-enoyl-[acp] + NADPH => NADP(+) + myristoyl-[acyl-carrier protein] | cytoplasm | 1.3.1.10, 1.3.1.104, 1.3.1.39, 2.3.1.85, 2.3.1.86 | - | -
R9BC76DE6 | H(+) + carboxyacetyl-[acyl-carrier protein] + myristoyl-[acyl-carrier protein] => CO2 + 3-oxopalmitoyl-[acyl-carrier protein] + holo-[acyl-carrier protein] | cytoplasm | 2.3.1.-, 2.3.1.179, 2.3.1.180, 2.3.1.41, 2.3.1.85, 2.3.1.86 | Q88FC3_PSEPK or Q88LL4_PSEPK | -
R72F2416D | CoA + acetyl-[acyl-carrier protein] <=> acetyl-CoA + holo-[acyl-carrier protein] | cytoplasm | 2.3.1.-, 2.3.1.179, 2.3.1.180, 2.3.1.38, 2.3.1.41, 2.3.1.85, 2.3.1.86 | Q88FC3_PSEPK | -
R184BBAEB | H(+) + carboxyacetyl-[acyl-carrier protein] + acetyl-CoA => CoA + acetoacetyl-[acyl-carrier protein] + CO2 | cytoplasm | 2.3.1.180 | Q88ES4_PSEPK | -
R1BD00C68 | H(+) + malonyl-CoA + ADP + phosphate <=> acetyl-CoA + ATP + hydrogencarbonate | cytoplasm | 6.4.1.2 | ACCA_PSEPK and ACCD_PSEPK and Q88QD5_PSEPK and Q88QD6_PSEPK | -
R43732CB3_2 | CoA + acetoacetyl-CoA <=> 2 acetyl-CoA | cytoplasm | 2.3.1.9 | Q88L84_PSEPK | -
REE674EE6 | CoA + carboxyacetyl-[acyl-carrier protein] <=> malonyl-CoA + holo-[acyl-carrier protein] | cytoplasm | 2.3.1.-, 2.3.1.0, 2.3.1.39, 2.3.1.85, 2.3.1.86 | Q88LL7_PSEPK | -
R42722B61 | (R)-3-Hydroxyoctanoyl-[acyl-carrier protein] => H2O + (2E)-Octenoyl-[acp] | cytoplasm | 2.3.1.-, 2.3.1.85, 2.3.1.86, 4.2.1.58, 4.2.1.59, 4.2.1.61 | FABA_PSEPK or FABZ_PSEPK | -
R50B2128A | H(+) + FAD + hexadecanoyl-CoA <=> FADH2 + (2E)-hexadecenoyl-CoA | cytoplasm | 1.3.3.6, 1.3.8.7, 1.3.8.8, 1.3.8.9, 1.3.99.-, 1.3.99.3 | Q88LN6_PSEPK | -
RC4625E33 | H2O + (2E)-hexadecenoyl-CoA <=> (3S)-hydroxyhexadecanoyl-CoA | cytoplasm | 4.2.1.17, 4.2.1.74 | FADB_PSEPK or Q88KS2_PSEPK | -
R6CB7CBB6 | NAD(+) + (3S)-hydroxyhexadecanoyl-CoA => H(+) + NADH + 3-oxohexadecanoyl-CoA | cytoplasm | 1.1.1.211, 1.1.1.35 | FADB_PSEPK or Q88KS5_PSEPK | -
R8A69C2F0 | CoA + 3-oxohexadecanoyl-CoA => acetyl-CoA + tetradecanoyl-CoA | cytoplasm | 2.3.1.155, 2.3.1.16, 2.3.1.9 | FADA_PSEPK | -
RAC135898 | H(+) + tetradecanoyl-CoA + FAD <=> FADH2 + (2E)-tetradecenoyl-CoA | cytoplasm | 1.3.3.6, 1.3.8.7, 1.3.8.8, 1.3.8.9, 1.3.99.-, 1.3.99.3 | Q88LN6_PSEPK | -
RA80674D8 | H2O + (2E)-tetradecenoyl-CoA <=> (3S)-hydroxytetradecanoyl-CoA | cytoplasm | 4.2.1.17, 4.2.1.74 | FADB_PSEPK or Q88KS2_PSEPK | -
R6FFDB8FA | (3S)-hydroxytetradecanoyl-CoA + NAD(+) => H(+) + NADH + 3-oxotetradecanoyl-CoA | cytoplasm | 1.1.1.211, 1.1.1.35 | FADB_PSEPK or Q88KS5_PSEPK | -
RBFDCF42D | CoA + 3-oxotetradecanoyl-CoA => acetyl-CoA + dodecanoyl-CoA | cytoplasm | 2.3.1.16, 2.3.1.9 | FADA_PSEPK | -
R56843F36 | H(+) + FAD + dodecanoyl-CoA <=> FADH2 + (2E)-dodecenoyl-CoA | cytoplasm | 1.3.3.6, 1.3.8.7, 1.3.8.8, 1.3.99.-, 1.3.99.3 | Q88LN6_PSEPK | -
RA945FE75 | H2O + (2E)-dodecenoyl-CoA <=> (3S)-hydroxydodecanoyl-CoA | cytoplasm | 4.2.1.17, 4.2.1.74 | FADB_PSEPK or Q88KS2_PSEPK | -
R9A50FE7 | (3S)-hydroxydodecanoyl-CoA + NAD(+) => H(+) + NADH + 3-oxododecanoyl-CoA | cytoplasm | 1.1.1.211, 1.1.1.35 | FADB_PSEPK or Q88KS5_PSEPK | -
RC85FD4B5 | CoA + 3-oxododecanoyl-CoA => acetyl-CoA + decanoyl-CoA | cytoplasm | 2.3.1.16 | FADA_PSEPK | -
REACCB64A | H(+) + FAD + decanoyl-CoA <=> FADH2 + (2E)-decenoyl-CoA | cytoplasm | 1.3.3.6, 1.3.8.7, 1.3.8.8, 1.3.99.-, 1.3.99.3 | Q88LN6_PSEPK | -
R8CBB9B30 | H2O + (2E)-decenoyl-CoA <=> (3S)-hydroxydecanoyl-CoA | cytoplasm | 4.2.1.17, 4.2.1.74 | FADB_PSEPK or Q88KS2_PSEPK | -
R48F8F58C | (3S)-hydroxydecanoyl-CoA + NAD(+) => H(+) + NADH + 3-oxodecanoyl-CoA | cytoplasm | 1.1.1.211, 1.1.1.35 | FADB_PSEPK or Q88KS5_PSEPK | -
RF847B611 | CoA + 3-oxodecanoyl-CoA => acetyl-CoA + octanoyl-CoA | cytoplasm | 2.3.1.16, 2.3.1.9 | FADA_PSEPK | -
RC3F565BB | H(+) + FAD + octanoyl-CoA <=> FADH2 + (2E)-octenoyl-CoA | cytoplasm | 1.3.3.6, 1.3.8.7, 1.3.8.8, 1.3.99.-, 1.3.99.3 | Q88LN6_PSEPK | -
R67BB47C9 | H2O + (2E)-octenoyl-CoA <=> (3S)-hydroxyoctanoyl-CoA | cytoplasm | 4.2.1.17, 4.2.1.74 | FADB_PSEPK or Q88KS2_PSEPK | -
RB39DA4D5 | (3S)-hydroxyoctanoyl-CoA + NAD(+) => H(+) + NADH + 3-oxooctanoyl-CoA | cytoplasm | 1.1.1.211, 1.1.1.35 | FADB_PSEPK or Q88KS5_PSEPK | -
R6861B226 | CoA + 3-oxooctanoyl-CoA => acetyl-CoA + hexanoyl-CoA | cytoplasm | 2.3.1.16 | FADA_PSEPK | -
RCF2D01E1 | H(+) + FAD + hexanoyl-CoA <=> FADH2 + (2E)-hexenoyl-CoA | cytoplasm | 1.3.3.6, 1.3.8.1, 1.3.8.7, 1.3.8.8, 1.3.99.-, 1.3.99.3 | Q88KS3_PSEPK or Q88LN6_PSEPK | -
R975BEC99 | H2O + (2E)-hexenoyl-CoA <=> (3S)-hydroxyhexanoyl-CoA | cytoplasm | 4.2.1.17, 4.2.1.74 | FADB_PSEPK or Q88KS2_PSEPK | -
R1DCB29B0 | (3S)-hydroxyhexanoyl-CoA + NAD(+) => H(+) + NADH + 3-oxohexanoyl-CoA | cytoplasm | 1.1.1.211, 1.1.1.35 | FADB_PSEPK or Q88KS5_PSEPK | -
R43D1C646 | CoA + 3-oxohexanoyl-CoA => acetyl-CoA + butanoyl-CoA | cytoplasm | 2.3.1.16, 2.3.1.9 | FADA_PSEPK or Q88KS4_PSEPK | -
R42400B98 | H(+) + butanoyl-CoA + FAD <=> (2E)-butenoyl-CoA + FADH2 | cytoplasm | 1.3.3.6, 1.3.8.1, 1.3.8.7, 1.3.99.-, 1.3.99.3 | Q88KS3_PSEPK or Q88LN6_PSEPK | -
R2460D271 | H2O + (2E)-butenoyl-CoA <=> (3S)-hydroxybutanoyl-CoA | cytoplasm | 4.2.1.150, 4.2.1.17, 4.2.1.55 | FADB_PSEPK or Q88KS2_PSEPK | -
RDE884053 | (3S)-hydroxybutanoyl-CoA + NAD(+) => H(+) + NADH + acetoacetyl-CoA | cytoplasm | 1.1.1.35 | FADB_PSEPK or Q88KS5_PSEPK | -
R43732CB3_1 | CoA + acetoacetyl-CoA => 2 acetyl-CoA | cytoplasm | 2.3.1.9 | FADA_PSEPK or Q88KS4_PSEPK | -
R9B73E10F | H(+) + R-3-hydroxypalmitoyl-acyl-carrierprotein- => H2O + trans-Hexadec-2-enoyl-[acp] | cytoplasm | 2.3.1.-, 2.3.1.85, 2.3.1.86, 4.2.1.59, 4.2.1.61 | FABA_PSEPK or FABZ_PSEPK | -
RC1D5E0D2 | H(+) + acetyl-[acyl-carrier protein] + carboxyacetyl-[acyl-carrier protein] => acetoacetyl-[acyl-carrier protein] + CO2 + holo-[acyl-carrier protein] | cytoplasm | 2.3.1.-, 2.3.1.179, 2.3.1.180, 2.3.1.41, 2.3.1.85, 2.3.1.86 | Q88FC3_PSEPK | -

Genes: Q88ES4_PSEPK, FABA_PSEPK, FABZ_PSEPK, ACCA_PSEPK, ACCD_PSEPK, Q88QD5_PSEPK, Q88QD6_PSEPK, FADB_PSEPK, Q88KS5_PSEPK, Q88KS2_PSEPK, Q88LL6_PSEPK, Q88KS3_PSEPK, Q88LN6_PSEPK, FADA_PSEPK, Q88KS4_PSEPK, Q88L84_PSEPK, Q88FC3_PSEPK, Q88LL4_PSEPK, Q88LL7_PSEPK